Cell wall biosynthesis in Enterococcus faecalis B4259
Subsystem of AGORA2 Enterococcus faecalis B4259, a genome-scale metabolic model of Enterococcus faecalis B4259, version 2.01. It holds 64 reactions and 29 genes.

reaction | equation | compartment | EC | gene rule | PMID
CDPGLYCGPT: CDP-glycerol polyglycerophosphate glycerophosphotransferase | N-Acetyl-beta-D-mannosaminyl-1,4-N-acetyl-D- glucosaminyldiphosphoundecaprenol + 45 CDPglycerol <-> 45 CMP + 45 proton + Prenol-45n teichoic acid | cytosol | - | SQC_RS15115 and SQC_RS09045 | -
ALAPGPL: D-alanine-polyphosphoribitol ligase | 45 D-alanine + 45 ATP + Prenol-45n teichoic acid -> 45 AMP + 45 Water + 45 Diphosphate + Prenol-45n teichoic acid-alanine substituted | cytosol | - | SQC_RS16120 and SQC_RS16115 and SQC_RS16125 and SQC_RS16110 | -
TECAAE: Teichoic acid D-alanine substituted export | Peptidoglycan polymer (n-1 subunits) + Prenol-45n teichoic acid-alanine substituted <-> glycerol teichoic acid (n=45), linked, D-ala substituted + Undecaprenyl phosphate | cytosol | - | (SQC_RS13900 or SQC_RS15075) and (SQC_RS15080 or SQC_RS13895) | -
ACGAMT: UDP-N-acetylglucosamine:undecaprenylphosphate N-acetylglucosamine -1-phosphate transferase | UDP-N-acetyl-alpha-D-glucosamine(2-) + Undecaprenyl phosphate -> UMP + Undecaprenyl diphospho N-acetyl-glucosamine | cytosol | 2.7.8.33 | SQC_RS13960 | -
TECA4S: Minor teichoic acid synthesis (n=30) | Water + 30 UDP-N-acetyl-D-galactosamine(2-) + 30 UDPglucose <-> minor teichoic acid (acetylgalactosamine glucose phosphate, n=30) + 30 UDP + 30 UMP | cytosol | - | - | -
PAPPT2: phospho-N-acetylmuramoyl-pentapeptide-transferase (gamma-glutamate) | UDP-N-acetylmuramoyl-L-alanyl-gamma-D-glutamyl-L-lysyl-D-alanyl-D-alanine + Undecaprenyl phosphate -> Undecaprenyl-diphospho-N-acetylmuramoyl-L-alanyl-gamma-D-glutamyl-L-lysyl-D-alanyl-D-alanine + UMP | cytosol | 2.7.8.13 | SQC_RS08095 | -
UAGPT2: UDP-N-acetylglucosamine-N-acetylmuramyl-(pentapeptide)pyrophosphoryl-undecaprenol N-acetylglucosamine transferase | Undecaprenyl-diphospho-N-acetylmuramoyl-L-alanyl-gamma-D-glutamyl-L-lysyl-D-alanyl-D-alanine + UDP-N-acetyl-alpha-D-glucosamine(2-) -> proton + Undecaprenyl-diphospho-N-acetylmuramoyl-(N-acetylglucosamine)-L-alanyl-gamma-D-glutamyl-L-lysyl-D-alanyl-D-alanine + UDP | cytosol | 2.4.1.227 | SQC_RS08105 | -
GLNSP2: glutamine synthetase (uaaGgla) | ATP + Ammonium + Undecaprenyl-diphospho-N-acetylmuramoyl-(N-acetylglucosamine)-L-alanyl-gamma-D-glutamyl-L-lysyl-D-alanyl-D-alanine -> ADP + proton + hydrogenphosphate + Undecaprenyl-diphospho-N-acetylmuramoyl-(N-acetylglucosamine)-L-alanyl-D-isoglutaminyl-L-lysyl-D-alanyl-D-alanine | cytosol | 6.3.1.2 | SQC_RS13785 | -
PAPPT3: phospho-N-acetylmuramoyl-pentapeptide-transferase (meso-2,6-diaminopimelate) | Undecaprenyl phosphate + UDP-N-acetylmuramoyl-L-alanyl-D-glutamyl-meso-2,6-diaminopimeloyl-D-alanyl-D-alanine -> Undecaprenyl-diphospho-N-acetylmuramoyl-L-alanyl-D-glutamyl-meso-2,6-diaminopimeloyl-D-alanyl-D-alanine + UMP | cytosol | 2.7.8.13 | SQC_RS08095 | -
UAGPT3: UDP-N-acetylglucosamine-N-acetylmuramyl-(pentapeptide)pyrophosphoryl-undecaprenol N-acetylglucosamine transferase | UDP-N-acetyl-alpha-D-glucosamine(2-) + Undecaprenyl-diphospho-N-acetylmuramoyl-L-alanyl-D-glutamyl-meso-2,6-diaminopimeloyl-D-alanyl-D-alanine -> proton + Undecaprenyl-diphospho-N-acetylmuramoyl-(N-acetylglucosamine)-L-ala-D-glu-meso-2,6-diaminopimeloyl-D-ala-D-ala + UDP | cytosol | 2.4.1.227 | SQC_RS08105 | -
GLNSP3: glutamine synthetase (uaagmda) | ATP + Ammonium + Undecaprenyl-diphospho-N-acetylmuramoyl-(N-acetylglucosamine)-L-ala-D-glu-meso-2,6-diaminopimeloyl-D-ala-D-ala -> ADP + proton + hydrogenphosphate + Undecaprenyl-diphospho-N-acetylmuramoyl-(N-acetylglucosamine)-L-alanyl-D-glutaminyl-meso-2,6-diaminopimeloyl-D-alanyl-D-alanine | cytosol | 6.3.1.2 | SQC_RS13785 | -
PEPGLY: Peptidoglycan subunit synthesis | Peptidoglycan polymer (n-1 subunits) + proton + Undecaprenyl-diphospho-N-acetylmuramoyl-(N-acetylglucosamine)-L-ala-D-glu-meso-2,6-diaminopimeloyl-D-ala-D-ala -> Peptidoglycan polymer (n subunits) + Carbon dioxide + Undecaprenyl diphosphate | cytosol | - | SQC_RS08925 or SQC_RS06625 or SQC_RS11775 | -
UDCPDP: undecaprenyl-diphosphatase | Water + Undecaprenyl diphosphate -> proton + hydrogenphosphate + Undecaprenyl phosphate | cytosol | 3.6.1.27 | SQC_RS14860 | -
TECAGE: Teichoic acid glucose substituted export | Peptidoglycan polymer (n-1 subunits) + Prenol-45n teichoic acid-glucose substituted <-> glycerol teichoic acid (n=45), linked, glucose substituted + Undecaprenyl phosphate | cytosol | - | (SQC_RS15075 or SQC_RS13900) and (SQC_RS15080 or SQC_RS13895) | -
TECAUE: Teichoic acid unsubstituted export | Peptidoglycan polymer (n-1 subunits) + Prenol-45n teichoic acid <-> glycerol teichoic acid (n=45), linked, unsubstituted + Undecaprenyl phosphate | cytosol | - | (SQC_RS15075 or SQC_RS13900) and (SQC_RS13895 or SQC_RS15080) | -
PGPGT: Polyglycerol-phosphate alpha-glucosyltransferase | Prenol-45n teichoic acid + 45 UDPglucose <-> 45 proton + Prenol-45n teichoic acid-glucose substituted + 45 UDP | cytosol | - | - | -
ETHAAL: Ethanolamine ammonia-lyase | Ethanolamine -> Acetaldehyde + Ammonium | cytosol | 4.3.1.7 | SQC_RS11250 or SQC_RS11245 | -
G1PACT: glucosamine-1-phosphate N-acetyltransferase | Acetyl-CoA + D-Glucosamine 1-phosphate -> N-Acetyl-D-glucosamine 1-phosphate + Coenzyme A + proton | cytosol | 2.3.1.157 | 1157403.3.102_5_4.peg | -
GLNSP1: glutamine synthetase (uaaAgld) | ATP + Ammonium + Undecaprenyl-diphospho-N-acetylmuramoyl-(N-acetylglucosamine)-L-alanyl-D-glutamyl-L-lysyl-D-alanyl-D-alanine -> ADP + proton + hydrogenphosphate + Undecaprenyl-diphospho-N-acetylmuramoyl-(N-acetylglucosamine)-L-alanyl-D-glutaminyl-L-lysyl-D-alanyl-D-alanine | cytosol | 6.3.1.2 | SQC_RS13785 | -
HDG3PACT: Hexadecanoyl(palmitoyl)-glycerol-3-phosphate O-acyltransferase | Glycerol 3-phosphate + fa6coa,Iso-C16:0 CoA Isohexadecanoyl-CoA <-> 1-hexadecanoyl-sn-glycerol 3-phosphate + Coenzyme A | cytosol | - | SQC_RS18320 and SQC_RS11305 | -
IHDUDPMG: isoheptadecanoyl-UDP-glucosyltransferase (monoglucosyl) | 1,2-Diisoheptadecanoyl-sn-glycerol + UDPglucose <-> proton + Monoglucosyl-1,2 diisoheptadecanoylglycerol + UDP | cytosol | - | - | -
IHDUDPG: isoheptadecanoyl-UDP-glucosyltransferase (diglucosyl) | Monoglucosyl-1,2 diisoheptadecanoylglycerol + UDPglucose <-> Diglucosyl-1,2 diisoheptadecanoylglycerol + proton + UDP | cytosol | - | - | -
TECA1SI17: isoheptadecanoyl-lipoteichoic acid synthesis (n=24), linked, unsubstituted | 24 CDPglycerol + Diglucosyl-1,2 diisoheptadecanoylglycerol <-> 24 CMP + 24 proton + Isoheptadecanoyllipoteichoic acid (n=24), linked, unsubstituted | cytosol | 2.7.8.12 | SQC_RS15115 | -
TECA2SI17: Isoheptadecanoyl-lipoteichoic acid synthesis n=24 linked glucose substituted | Isoheptadecanoyllipoteichoic acid (n=24), linked, unsubstituted + 24 UDPglucose <-> 24 proton + Isoheptadecanoyllipoteichoic acid (n=24), linked, glucose substituted + 24 UDP | cytosol | - | - | -
TECA3SI17: Isoheptadecanoyl-lipoteichoic acid synthesis n=24 unlinked D-alanine substituted | 24 D-alanine + 24 ATP + Isoheptadecanoyllipoteichoic acid (n=24), linked, unsubstituted -> 24 AMP + 24 Water + Isoheptadecanoyllipoteichoic acid (n=24), linked, D-alanine substituted + 24 Diphosphate | cytosol | - | SQC_RS16110 | -
TECA5SI17: isoheptadecanoyl-lipoteichoic acid synthesis (n=24), linked, N-acetylglucosamine substituted | Isoheptadecanoyllipoteichoic acid (n=24), linked, unsubstituted + 24 UDP-N-acetyl-alpha-D-glucosamine(2-) <-> 24 proton + Isoheptadecanoyllipoteichoic acid (n=24), linked, N-acetyl-D-glucosamine + 24 UDP | cytosol | 2.7.8.- | SQC_RS13960 | -
PGAMT: phosphoglucosamine mutase | D-Glucosamine 1-phosphate <-> D-Glucosamine 6-phosphate | cytosol | 5.4.2.10 | 1157403.3.2169_3.peg | -
SGAT: Stearoyl-glycerol-3-phosphate O-acyltransferase | Glycerol 3-phosphate + Stearoyl-CoA (n-C18:0CoA) -> 1-octadecanoyl-sn-glycerol 3-phosphate + Coenzyme A | cytosol | - | SQC_RS18320 and SQC_RS11305 | -
SUDPMGT: Stearoyl-UDP-glucosyltransferase monoglucosyl | 1,2-Diacyl-sn-glycerol (dioctadecanoyl, n-C18:0) + UDPglucose -> proton + Monoglucosyl-1,2 distearoylglycerol + UDP | cytosol | - | - | -
SUDPDGT: Stearoyl-UDP-glucosyltransferase diglucosyl | Monoglucosyl-1,2 distearoylglycerol + UDPglucose -> Diglucosyl-1,2 distearoylglycerol + proton + UDP | cytosol | - | - | -
TECA1S180: stearoyl-lipoteichoic acid synthesis (n=24), linked, unsubstituted | 24 CDPglycerol + Diglucosyl-1,2 distearoylglycerol <-> 24 CMP + 24 proton + Stearoyllipoteichoic acid (n=24), linked, unsubstituted | cytosol | 2.7.8.12 | SQC_RS15115 | -
TECA2S180: Stearoyl-lipoteichoic acsd synthesis n=24 linked glucose substituted | Stearoyllipoteichoic acid (n=24), linked, unsubstituted + 24 UDPglucose <-> 24 proton + Stearoyllipoteichoic acid (n=24), linked, glucose substituted + 24 UDP | cytosol | - | - | -
TECA3S180: Stearoyl-lipoteichoic acid synthesis n=24 unlinked D-alanine substituted | 24 D-alanine + 24 ATP + Stearoyllipoteichoic acid (n=24), linked, unsubstituted -> 24 AMP + 24 Water + 24 Diphosphate + Stearoyllipoteichoic acid (n=24), linked, D-alanine substituted | cytosol | - | SQC_RS16110 | -
TECA5S180: stearoyl-lipoteichoic acid synthesis (n=24), linked, N-acetylglucosamine substituted | Stearoyllipoteichoic acid (n=24), linked, unsubstituted + 24 UDP-N-acetyl-alpha-D-glucosamine(2-) <-> 24 proton + Stearoyllipoteichoic acid (n=24), linked, N-acetyl-D-glucosamine + 24 UDP | cytosol | 2.7.8.- | SQC_RS13960 | -
TDG3PACT: Tetradecanoyl-CoA(myristoyl)-glycerol-3-phosphate O-acyltransferase | Glycerol 3-phosphate + Tetradecanoyl-CoA (n-C14:0CoA) <-> 1-tetradecanoyl-sn-glycerol 3-phosphate + Coenzyme A | cytosol | - | SQC_RS18320 and SQC_RS11305 | -
TDPDRE: DTDP-4-Dehydrorhamnose 3, 5-Epimerase | dTDP-4-dehydro-6-deoxy-alpha-D-glucose(2-) -> dTDP-4-dehydro-6-deoxy-L-mannose(2-) | cytosol | 5.1.3.13 | SQC_RS13935 | -
TECA1S140: myristoyl-lipoteichoic acid synthesis (n=24), linked, unsubstituted | 24 CDPglycerol + Diglucosyl-1,2 dimyristoylglycerol <-> 24 CMP + 24 proton + Myristoyllipoteichoic acid (n=24), linked, unsubstituted | cytosol | 2.7.8.12 | SQC_RS15115 | -
TECA3S140: Myristoyl-lipoteichoic acid synthesis n=24 unlinked D-alanine substituted | 24 D-alanine + 24 ATP + Myristoyllipoteichoic acid (n=24), linked, unsubstituted -> 24 AMP + 24 Water + Myristoyllipoteichoic acid (n=24), linked, D-alanine substituted + 24 Diphosphate | cytosol | - | SQC_RS16110 | -
TECA5S140: myristoyl-lipoteichoic acid synthesis (n=24), linked, N-acetylglucosamine substituted | Myristoyllipoteichoic acid (n=24), linked, unsubstituted + 24 UDP-N-acetyl-alpha-D-glucosamine(2-) <-> 24 proton + Myristoyllipoteichoic acid (n=24), linked, N-acetyl-D-glucosamine + 24 UDP | cytosol | 2.7.8.- | SQC_RS13960 | -
TECA1S160: palmitoyl-lipoteichoic acid synthesis (n=24), linked, unsubstituted | 24 CDPglycerol + Diglucosyl-1,2 dipalmitoylglycerol <-> 24 CMP + 24 proton + Palmitoyllipoteichoic acid (n=24), linked, unsubstituted | cytosol | 2.7.8.12 | SQC_RS15115 | -
TECA3S160: Palmitoyl-lipoteichoic acid synthesis n=24 unlinked D-alanine substituted | 24 D-alanine + 24 ATP + Palmitoyllipoteichoic acid (n=24), linked, unsubstituted -> 24 AMP + 24 Water + Palmitoyllipoteichoic acid (n=24), linked, D-alanine substituted + 24 Diphosphate | cytosol | - | SQC_RS16110 | -
TECA5S160: palmitoyl-lipoteichoic acid synthesis (n=24), linked, N-acetylglucosamine substituted | Palmitoyllipoteichoic acid (n=24), linked, unsubstituted + 24 UDP-N-acetyl-alpha-D-glucosamine(2-) <-> 24 proton + Palmitoyllipoteichoic acid (n=24), linked, N-acetyl-D-glucosamine + 24 UDP | cytosol | 2.7.8.- | SQC_RS13960 | -
TECA1SAI15: anteisopentadecanoyl-lipoteichoic acid synthesis (n=24), linked, unsubstituted | 24 CDPglycerol + Diglucosyl-1,2 dianteisopentadecanoylglycerol <-> Anteisopentadecanoyllipoteichoic acid (n=24), linked, unsubstituted + 24 CMP + 24 proton | cytosol | 2.7.8.12 | SQC_RS15115 | -
TECA3SAI15: Anteisopentadecanoyl-lipoteichoic acid synthesis n=24 unlinked D-alanine substituted | Anteisopentadecanoyllipoteichoic acid (n=24), linked, unsubstituted + 24 D-alanine + 24 ATP -> Anteisopentadecanoyllipoteichoic acid (n=24), linked, D-alanine substituted + 24 AMP + 24 Water + 24 Diphosphate | cytosol | - | SQC_RS16110 | -
TECA5SAI15: anteisopentadecanoyl-lipoteichoic acid synthesis (n=24), linked, N-acetylglucosamine substituted | Anteisopentadecanoyllipoteichoic acid (n=24), linked, unsubstituted + 24 UDP-N-acetyl-alpha-D-glucosamine(2-) <-> Anteisopentadecanoyllipoteichoic acid (n=24), linked, N-acetyl-D-glucosamine + 24 proton + 24 UDP | cytosol | 2.7.8.- | SQC_RS13960 | -
TECA1SAI17: anteisoheptadecanoyl-lipoteichoic acid synthesis (n=24), linked, unsubstituted | 24 CDPglycerol + Diglucosyl-1,2 dianteisoheptadecanoylglycerol <-> Anteisoheptadecanoyllipoteichoic acid (n=24), linked, unsubstituted + 24 CMP + 24 proton | cytosol | 2.7.8.12 | SQC_RS15115 | -
TECA2SAI17: Anteisoheptadecanoyl-lipoteichoic acid synthesis n=24 linked glucose substituted | Anteisoheptadecanoyllipoteichoic acid (n=24), linked, unsubstituted + 24 UDPglucose <-> Anteisoheptadecanoyllipoteichoic acid (n=24), linked, glucose substituted + 24 proton + 24 UDP | cytosol | - | - | -
TECA3SAI17: Anteisoheptadecanoyl-lipoteichoic acid synthesis n=24 unlinked D-alanine substituted | Anteisoheptadecanoyllipoteichoic acid (n=24), linked, unsubstituted + 24 D-alanine + 24 ATP -> Anteisoheptadecanoyllipoteichoic acid (n=24), linked, D-alanine substituted + 24 AMP + 24 Water + 24 Diphosphate | cytosol | - | SQC_RS16110 | -
TECA5SAI17: anteisoheptadecanoyl-lipoteichoic acid synthesis (n=24), linked, N-acetylglucosamine substituted | Anteisoheptadecanoyllipoteichoic acid (n=24), linked, unsubstituted + 24 UDP-N-acetyl-alpha-D-glucosamine(2-) <-> Anteisoheptadecanoyllipoteichoic acid (n=24), linked, N-acetyl-D-glucosamine + 24 proton + 24 UDP | cytosol | 2.7.8.- | SQC_RS13960 | -
TECA1SI14: isotetradecanoyl-lipoteichoic acid synthesis (n=24), linked, unsubstituted | 24 CDPglycerol + Diglucosyl-1,2 diisotetradecanoylglycerol <-> 24 CMP + 24 proton + Isotetradecanoyllipoteichoic acid (n=24), linked, unsubstituted | cytosol | 2.7.8.12 | SQC_RS15115 | -
TECA3SI14: Isotetradecanoyl-lipoteichoic acid synthesis n=24 unlinked D-alanine substituted | 24 D-alanine + 24 ATP + Isotetradecanoyllipoteichoic acid (n=24), linked, unsubstituted -> 24 AMP + 24 Water + Isotetradecanoyllipoteichoic acid (n=24), linked, D-alanine substituted + 24 Diphosphate | cytosol | - | SQC_RS16110 | -
TECA5SI14: isotetradecanoyl-lipoteichoic acid synthesis (n=24), linked, N-acetylglucosamine substituted | Isotetradecanoyllipoteichoic acid (n=24), linked, unsubstituted + 24 UDP-N-acetyl-alpha-D-glucosamine(2-) <-> 24 proton + Isotetradecanoyllipoteichoic acid (n=24), linked, N-acetyl-D-glucosamine + 24 UDP | cytosol | 2.7.8.- | SQC_RS13960 | -
TECA1SI15: isopentadecanoyl-lipoteichoic acid synthesis (n=24), linked, unsubstituted | 24 CDPglycerol + Diglucosyl-1,2 diisopentadecanoylglycerol <-> 24 CMP + 24 proton + Isopentadecanoyllipoteichoic acid (n=24), linked, unsubstituted | cytosol | 2.7.8.12 | SQC_RS15115 | -
TECA3SI15: Isopentadecanoyl-lipoteichoic acid synthesis n=24 unlinked D-alanine substituted | 24 D-alanine + 24 ATP + Isopentadecanoyllipoteichoic acid (n=24), linked, unsubstituted -> 24 AMP + 24 Water + Isopentadecanoyllipoteichoic acid (n=24), linked, D-alanine substituted + 24 Diphosphate | cytosol | - | SQC_RS16110 | -
TECA5SI15: isopentadecanoyl-lipoteichoic acid synthesis (n=24), linked, N-acetylglucosamine substituted | Isopentadecanoyllipoteichoic acid (n=24), linked, unsubstituted + 24 UDP-N-acetyl-alpha-D-glucosamine(2-) <-> 24 proton + Isopentadecanoyllipoteichoic acid (n=24), linked, N-acetyl-D-glucosamine + 24 UDP | cytosol | 2.7.8.- | SQC_RS13960 | -
TECA1SI16: isohexadecanoyl-lipoteichoic acid synthesis (n=24), linked, unsubstituted | 24 CDPglycerol + Diglucosyl-1,2 diisohexadecanoylglycerol <-> 24 CMP + 24 proton + Isohexadecanoyllipoteichoic acid (n=24), linked, unsubstituted | cytosol | 2.7.8.12 | SQC_RS15115 | -
TECA3SI16: Isohexadecanoyl-lipoteichoic acid synthesis n=24 unlinked D-alanine substituted | 24 D-alanine + 24 ATP + Isohexadecanoyllipoteichoic acid (n=24), linked, unsubstituted -> 24 AMP + 24 Water + Isohexadecanoyllipoteichoic acid (n=24), linked, D-alanine substituted + 24 Diphosphate | cytosol | - | SQC_RS16110 | -
TECA5SI16: isohexadecanoyl-lipoteichoic acid synthesis (n=24), linked, N-acetylglucosamine substituted | Isohexadecanoyllipoteichoic acid (n=24), linked, unsubstituted + 24 UDP-N-acetyl-alpha-D-glucosamine(2-) <-> 24 proton + Isohexadecanoyllipoteichoic acid (n=24), linked, N-acetyl-D-glucosamine + 24 UDP | cytosol | 2.7.8.- | SQC_RS13960 | -
UAPGR: UDP-N-acetylenolpyruvoylglucosamine reductase | proton + Nicotinamide adenine dinucleotide phosphate - reduced + UDP-N-acetyl-3-O-(1-carboxyvinyl)-D-glucosamine -> Nicotinamide adenine dinucleotide phosphate + UDP-N-acetylmuramate | cytosol | 1.1.1.158 | SQC_RS16055 | -
UAMAS: UDP-N-acetylmuramoyl-L-alanine synthetase | L-alanine + ATP + UDP-N-acetylmuramate -> ADP + proton + hydrogenphosphate + UDP-N-acetylmuramoyl-L-alanine | cytosol | 6.3.2.8 | SQC_RS12560 | -
UAMAGS: UDP-N-acetylmuramoyl-L-alanyl-D-glutamate synthetase | ATP + D-Glutamate + UDP-N-acetylmuramoyl-L-alanine -> ADP + proton + hydrogenphosphate + UDP-N-acetylmuramoyl-L-alanyl-D-glutamate | cytosol | 6.3.2.9 | SQC_RS08100 | -
UAAGDS: UDP-N-acetylmuramoyl-L-alanyl-D-glutamyl-meso-2,6-diaminopimelate synthetase | meso-2,6-Diaminoheptanedioate + ATP + UDP-N-acetylmuramoyl-L-alanyl-D-glutamate -> ADP + proton + hydrogenphosphate + UDP-N-acetylmuramoyl-L-alanyl-D-gamma-glutamyl-meso-2,6-diaminopimelate | cytosol | 6.3.2.13 | - | -
UGMDDS: UDP-N-acetylmuramoyl-L-alanyl-D-glutamyl-meso-2,6-diaminopimeloyl-D-alanyl-D-alanine synthetase | D-Alanyl-D-alanine + ATP + UDP-N-acetylmuramoyl-L-alanyl-D-gamma-glutamyl-meso-2,6-diaminopimelate -> ADP + proton + hydrogenphosphate + UDP-N-acetylmuramoyl-L-alanyl-D-glutamyl-meso-2,6-diaminopimeloyl-D-alanyl-D-alanine | cytosol | 6.3.2.15 | - | -
UDCPDPS: Undecaprenyl diphosphate synthase | Farnesyl diphosphate + 8 Isopentenyl diphosphate -> 8 Diphosphate + Undecaprenyl diphosphate | cytosol | 2.5.1.31 | SQC_RS15125 | -